Pathway: Starch and sucrose metabolism - Rhodococcus sp. DMU1
KEGG pathway rhdm00500
Organism: Rhodococcus sp. DMU1 (Prokaryotes > Bacteria > Actinomycetota > Rhodococcus)
Derived from the reference map by orthology, which does not show that the pathway is active here.
Only part of this genome's gene assignments is listed here.
Class: Metabolism > Carbohydrate metabolism

## Trehalose biosynthesis, D-glucose-1P => trehalose (module M00565, partly present)
Step 1: D-Glucose 1-phosphate => ADP-glucose. ATP + D-Glucose 1-phosphate <=> Diphosphate + ADP-glucose (R00948, EC 2.7.7.27). Catalysed by glucose-1-phosphate adenylyltransferase: glgC (HFP48_09130).
Step 2: ADP-glucose => Amylose. Reaction R02421.
Step 3: Amylose => Starch. Reaction R02110.
Step 4: Starch => Maltodextrin. Starch + n H2O <=> (n+1) Maltodextrin (R11261, EC 3.2.1.68). Catalysed by isoamylase: glgX (HFP48_15625), glgX (HFP48_17085).
Step 5: Maltodextrin <=> 1-alpha-D-[(1->4)-alpha-D-Glucosyl](n-1)-alpha-D-glucopyranoside (R01824, EC 5.4.99.15). Catalysed by (1->4)-alpha-D-glucan 1-alpha-D-glucosylmutase: treY (HFP48_15630).
Step 6: 1-alpha-D-[(1->4)-alpha-D-Glucosyl](n-1)-alpha-D-glucopyranoside => alpha,alpha-Trehalose. 1-alpha-D-[(1->4)-alpha-D-Glucosyl](n-1)-alpha-D-glucopyranoside + H2O <=> alpha,alpha-Trehalose + Maltodextrin (R11256, EC 3.2.1.141). Catalysed by maltooligosyltrehalose trehalohydrolase: treZ (HFP48_15720).

## Further reactions
  Starch => D-Glucose 1-phosphate. Starch + Orthophosphate <=> Amylose + D-Glucose 1-phosphate (R02111, EC 2.4.1.1). Catalysed by 4-alpha-glucanotransferase: malQ (HFP48_10405).
  D-Glucose => D-Glucose 6-phosphate. ATP + D-Glucose <=> ADP + D-Glucose 6-phosphate (R00299, EC 2.7.1.2). Catalysed by glucokinase: HFP48_23175.
  D-Glucose 6-phosphate <=> D-Fructose 6-phosphate (R00771, EC 5.3.1.9). Catalysed by glucose-6-phosphate isomerase: pgi (HFP48_07480), pgi (HFP48_25355).
  alpha,alpha'-Trehalose 6-phosphate => alpha,alpha-Trehalose. alpha,alpha'-Trehalose 6-phosphate + H2O <=> alpha,alpha-Trehalose + Orthophosphate (R02778, EC 3.1.3.12). Catalysed by trehalose 6-phosphate phosphatase: otsB (HFP48_02995), otsB (HFP48_03855), otsB (HFP48_11240).
  Cellobiose => D-Glucose. Cellobiose + H2O <=> 2 D-Glucose (R00306, EC 3.2.1.21). Catalysed by beta-glucosidase: HFP48_15500.
  Cellodextrin => Cellobiose + D-Glucose. Cellodextrin + (n-2) H2O <=> (n-2) D-Glucose + Cellobiose (R02887, EC 3.2.1.21). Catalysed by beta-glucosidase: HFP48_15500.
  Starch <=> Dextrin + Maltose (R02112, EC 3.2.1.1). Catalysed by maltose alpha-D-glucosyltransferase / alpha-amylase: treS (HFP48_06675).
  Maltose <=> alpha,alpha-Trehalose (R01557, EC 5.4.99.16). Catalysed by maltose alpha-D-glucosyltransferase / alpha-amylase: treS.
  Maltose => D-Glucose + Amylose. Amylose + n D-Glucose <=> n Maltose (R05196, EC 2.4.1.25). Catalysed by 4-alpha-glucanotransferase: malQ.
  Maltodextrin => Maltose. Maltodextrin + H2O <=> Maltose (R11262, EC 3.2.1.1). Catalysed by maltose alpha-D-glucosyltransferase / alpha-amylase: treS.
  D-Fructose => D-Fructose 6-phosphate. ATP + D-Fructose <=> ADP + D-Fructose 6-phosphate (R00760, EC 2.7.1.4). Catalysed by fructokinase: HFP48_08750.
  beta-D-Glucoside => D-Glucose. beta-D-Glucoside + H2O <=> D-Glucose + ROH (R03527, EC 3.2.1.21). Catalysed by beta-glucosidase: HFP48_15500.

## Modules complete in this genome
  Glycogen biosynthesis, glucose-1P => glycogen/starch (M00854)
